Fructose and mannose metabolism in Prevotella bivia DSM 20514
Subsystem of 868129.3 (emmamglass/ProbioticsAndWomensHealth), a genome-scale metabolic model of Prevotella bivia DSM 20514. It holds 8 reactions and 14 genes.
The model file names no subsystems; reactions are grouped by the subsystem or pathway that their identifiers have in BiGG, VMH, KEGG or MetaCyc, so a group may be only a fragment of its pathway.
The model names genes by KEGG entries, such as pdn:HMPREF9137_1889. These are probably homologs, not this organism's own genes.

1. D-Allose-6-Phosphate Aldose-Ketose-Isomerase (rxn08113_c), EC 5.3.1.-
   D-Allose 6-phosphate <-> Allulose 6-phosphate  (cytosol)
   Genes: pdn:HMPREF9137_1889 or pcay:FRD00_24375

2. D-Mannose 6-phosphate 1,6-phosphomutase (rxn32754_c), EC 5.4.2.8
   D-Mannose1-phosphate <-> D-mannose-6-phosphate  (cytosol)
   Genes: pmz:HMPREF0659_A5955

3. D-mannose-6-phosphate aldose-ketose-isomerase (rxn32684_c), EC 5.3.1.8
   D-mannose-6-phosphate <-> 6-O-phosphonato-beta-D-fructofuranose  (cytosol)
   Genes: pmz:HMPREF0659_A5426

4. Diphosphate:Beta-D-Fructose-6-Phosphate 1-Phosphotransferase (rxn15298_c), EC 2.7.1.90
   PPi + 6-O-phosphonato-beta-D-fructofuranose <-> Phosphate + H+ + 1,6-di-O-phosphonato-beta-D-fructofuranose  (cytosol)
   Genes: pmz:HMPREF0659_A6875

5. Mannose-1-Phosphate Guanylyltransferase (rxn33633_c), EC 2.7.7.13
   GTP + D-Mannose1-phosphate -> PPi + GDP-mannose  (cytosol)
   Genes: pvo:PVOR_28829 or pfus:ADJ77_08320 or pet:PEIBARAKI_6548 or ful:C4N20_04100 or pmz:HMPREF0659_A6263

6. GDP-D-mannose 4,6-dehydratase (rxn38114_c), EC 4.2.1.47
   GDP-mannose -> H2O + GDP-4-dehydro-D-rhamnose  (cytosol)
   Genes: hty:BN2458_PEG0800 or pdn:HMPREF9137_1290

7. GDP-L-fucose synthase (rxn32399_c), EC 1.1.1.271
   GDP-4-dehydro-D-rhamnose + NADPH + H+ <-> GDP-L-fucose + NADP  (cytosol)
   Genes: pmz:HMPREF0659_A6868

8. D-Fructose 1-phosphate D-glyceraldehyde-3-phosphate-lyase (rxn38459_c), EC 4.1.2.13
   D-fructose-1-phosphate <-> D-Glyceraldehyde + Glycerone-phosphate  (cytosol)
   Genes: pfus:ADJ77_04515

Genes: pdn:HMPREF9137_1889, pcay:FRD00_24375, pmz:HMPREF0659_A5955, pvo:PVOR_28829, pfus:ADJ77_08320, pet:PEIBARAKI_6548, ful:C4N20_04100, pmz:HMPREF0659_A6263, pmz:HMPREF0659_A6868, hty:BN2458_PEG0800, pdn:HMPREF9137_1290, pmz:HMPREF0659_A5426, pmz:HMPREF0659_A6875, pfus:ADJ77_04515